Transport [c, n] in an organism or community that the file does not name
Subsystem of tarmodelspmobe2 (hongzhonglu/AlphaGEM), a genome-scale metabolic model of an organism or community that the file does not name. It holds 48 reactions.

- myo-inositol 1,3,4,5,6-pentakisphosphate [cytosol] ⇌ myo-inositol 1,3,4,5,6-pentakisphosphate [nucleus]. 1D-myo-inositol 1,3,4,5,6-pentakisphosphate diffusion, no gene assigned.
- 2-oxoglutarate [cytosol] ⇌ 2-oxoglutarate [nucleus]. 2-oxoglutarate transport, no gene assigned.
- acetate [cytosol] ⇌ acetate [nucleus]. acetate transport, no gene assigned.
- acetyl-CoA [cytosol] ⇌ acetyl-CoA [nucleus]. acetyl-CoA transport, no gene assigned.
- ADP [cytosol] ⇌ ADP [nucleus]. ADP transport, no gene assigned.
- AMP [nucleus] ⇌ AMP [cytosol]. AMP transport, no gene assigned.
- ATP [cytosol] ⇌ ATP [nucleus]. ATP diffusion, no gene assigned.
- bicarbonate [cytosol] ⇌ bicarbonate [nucleus]. bicarbonate transport, no gene assigned.
- CDP [cytosol] ⇌ CDP [nucleus]. CDP transport, no gene assigned.
- carbon dioxide [nucleus] ⇌ carbon dioxide [cytosol]. CO2 transport, no gene assigned.
- coenzyme A [cytosol] ⇌ coenzyme A [nucleus]. coenzyme A transport, no gene assigned.
- dADP [cytosol] ⇌ dADP [nucleus]. dADP transport, no gene assigned.
- dCDP [cytosol] ⇌ dCDP [nucleus]. dCDP transport, no gene assigned.
- deamido-NAD(+) [cytosol] ⇌ deamido-NAD(+) [nucleus]. deamino-NAD+ diffusion, no gene assigned.
- dGDP [cytosol] ⇌ dGDP [nucleus]. dGDP transport, no gene assigned.
- dUDP [cytosol] ⇌ dUDP [nucleus]. dUDP diffusion, no gene assigned.
- dUMP [cytosol] ⇌ dUMP [nucleus]. dUMP transport, no gene assigned.
- GDP [cytosol] ⇌ GDP [nucleus]. GDP transport, no gene assigned.
- H+ [cytosol] ⇌ H+ [nucleus]. H+ diffusion, no gene assigned.
- hydrogen peroxide [cytosol] ⇌ hydrogen peroxide [nucleus]. hydrogen peroxide transport, no gene assigned.
- myo-inositol hexakisphosphate [cytosol] ⇌ myo-inositol hexakisphosphate [nucleus]. inositol hexakisphosphate transport, no gene assigned.
- L-glutamate [cytosol] ⇌ L-glutamate [nucleus]. L-glutamate transport, no gene assigned.
- L-glutamine [cytosol] ⇌ L-glutamine [nucleus]. L-glutamine transport, no gene assigned.
- nicotinamide [cytosol] ⇌ nicotinamide [nucleus]. nicotinamide diffusion, no gene assigned.
- NMN [cytosol] ⇌ NMN [nucleus]. NMN transport, no gene assigned.
- UMP [cytosol] ⇌ UMP [nucleus]. UMP transport, no gene assigned.
- H2O [cytosol] ⇌ H2O [nucleus]. water diffusion, no gene assigned.
- 1-phosphatidyl-1D-myo-inositol 4,5-bisphosphate (1-16:0, 2-16:1) [nucleus] ⇌ 1-phosphatidyl-1D-myo-inositol 4,5-bisphosphate (1-16:0, 2-16:1) [cytosol]. 1-phosphatidyl-1D-myo-inositol 4,5-bisphosphate (1-16:0, 2-16:1) transport, nucleus-cytoplasm, no gene assigned.
- 1-phosphatidyl-1D-myo-inositol 4,5-bisphosphate (1-16:1, 2-16:1) [nucleus] ⇌ 1-phosphatidyl-1D-myo-inositol 4,5-bisphosphate (1-16:1, 2-16:1) [cytosol]. 1-phosphatidyl-1D-myo-inositol 4,5-bisphosphate (1-16:1, 2-16:1) transport, nucleus-cytoplasm, no gene assigned.
- 1-phosphatidyl-1D-myo-inositol 4,5-bisphosphate (1-18:0, 2-16:1) [nucleus] ⇌ 1-phosphatidyl-1D-myo-inositol 4,5-bisphosphate (1-18:0, 2-16:1) [cytosol]. 1-phosphatidyl-1D-myo-inositol 4,5-bisphosphate (1-18:0, 2-16:1) transport, nucleus-cytoplasm, no gene assigned.
- 1-phosphatidyl-1D-myo-inositol 4,5-bisphosphate (1-18:1, 2-16:1) [nucleus] ⇌ 1-phosphatidyl-1D-myo-inositol 4,5-bisphosphate (1-18:1, 2-16:1) [cytosol]. 1-phosphatidyl-1D-myo-inositol 4,5-bisphosphate (1-18:1, 2-16:1) transport, nucleus-cytoplasm, no gene assigned.
- 1-phosphatidyl-1D-myo-inositol 4,5-bisphosphate (1-16:0, 2-18:1) [nucleus] ⇌ 1-phosphatidyl-1D-myo-inositol 4,5-bisphosphate (1-16:0, 2-18:1) [cytosol]. 1-phosphatidyl-1D-myo-inositol 4,5-bisphosphate (1-16:0, 2-18:1) transport, nucleus-cytoplasm, no gene assigned.
- 1-phosphatidyl-1D-myo-inositol 4,5-bisphosphate (1-16:1, 2-18:1) [nucleus] ⇌ 1-phosphatidyl-1D-myo-inositol 4,5-bisphosphate (1-16:1, 2-18:1) [cytosol]. 1-phosphatidyl-1D-myo-inositol 4,5-bisphosphate (1-16:1, 2-18:1) transport, nucleus-cytoplasm, no gene assigned.
- 1-phosphatidyl-1D-myo-inositol 4,5-bisphosphate (1-18:0, 2-18:1) [nucleus] ⇌ 1-phosphatidyl-1D-myo-inositol 4,5-bisphosphate (1-18:0, 2-18:1) [cytosol]. 1-phosphatidyl-1D-myo-inositol 4,5-bisphosphate (1-18:0, 2-18:1) transport, nucleus-cytoplasm, no gene assigned.
- 1-phosphatidyl-1D-myo-inositol 4,5-bisphosphate (1-18:1, 2-18:1) [nucleus] ⇌ 1-phosphatidyl-1D-myo-inositol 4,5-bisphosphate (1-18:1, 2-18:1) [cytosol]. 1-phosphatidyl-1D-myo-inositol 4,5-bisphosphate (1-18:1, 2-18:1) transport, nucleus-cytoplasm, no gene assigned.
- diglyceride (1-16:0, 2-16:1) [nucleus] ⇌ diglyceride (1-16:0, 2-16:1) [cytosol]. diglyceride (1-16:0, 2-16:1) transport, nucleus-cytoplasm, no gene assigned.
- diglyceride (1-16:1, 2-16:1) [nucleus] ⇌ diglyceride (1-16:1, 2-16:1) [cytosol]. diglyceride (1-16:1, 2-16:1) transport, nucleus-cytoplasm, no gene assigned.
- diglyceride (1-18:0, 2-16:1) [nucleus] ⇌ diglyceride (1-18:0, 2-16:1) [cytosol]. diglyceride (1-18:0, 2-16:1) transport, nucleus-cytoplasm, no gene assigned.
- diglyceride (1-18:1, 2-16:1) [nucleus] ⇌ diglyceride (1-18:1, 2-16:1) [cytosol]. diglyceride (1-18:1, 2-16:1) transport, nucleus-cytoplasm, no gene assigned.
- diglyceride (1-16:0, 2-18:1) [nucleus] ⇌ diglyceride (1-16:0, 2-18:1) [cytosol]. diglyceride (1-16:0, 2-18:1) transport, nucleus-cytoplasm, no gene assigned.
- diglyceride (1-16:1, 2-18:1) [nucleus] ⇌ diglyceride (1-16:1, 2-18:1) [cytosol]. diglyceride (1-16:1, 2-18:1) transport, nucleus-cytoplasm, no gene assigned.
- diglyceride (1-18:0, 2-18:1) [nucleus] ⇌ diglyceride (1-18:0, 2-18:1) [cytosol]. diglyceride (1-18:0, 2-18:1) transport, nucleus-cytoplasm, no gene assigned.
- diglyceride (1-18:1, 2-18:1) [nucleus] ⇌ diglyceride (1-18:1, 2-18:1) [cytosol]. diglyceride (1-18:1, 2-18:1) transport, nucleus-cytoplasm, no gene assigned.
- ADP-ribose [cytosol] ⇌ ADP-ribose [nucleus]. ADP-ribose transport, no gene assigned. added after Gapfilling (PR #185); unknown transporter
- UDP [cytosol] ⇌ UDP [nucleus]. UDP transport, no gene assigned. added after Gapfilling (PR #185); unknown transporter
- TRX1 disulphide [cytosol] ⇌ TRX1 disulphide [nucleus]. TRX1 disulphide transport, no gene assigned. added after Gapfilling (PR #185); seed:rxn13406; unknown transporter
- (R)-acetoin [cytosol] + H+ [cytosol] ⇌ H+ [nucleus] + (R)-acetoin [nucleus]. (R)-acetoin transport, no gene assigned. added after Gapfilling (PR #185); unknown transporter
- S-adenosyl-L-methionine [cytosol] ⇌ S-adenosyl-L-methionine [nucleus]. S-adenosyl-L-methionine transport, no gene assigned. added after Gapfilling (PR #185); seed:rxn09784;unknown transporter